Purine synthesis in Staphylococcus hominis SK119
Subsystem of AGORA2 Staphylococcus hominis SK119, a genome-scale metabolic model of Staphylococcus hominis SK119, version 2.01. It holds 11 reactions and 13 genes.

- N6-(1,2-Dicarboxyethyl)-AMP <=> AMP + Fumarate in the cytosol. adenylsuccinate lyase (EC 4.3.2.2), encoded by (STAHO0001_RS10830 or WP_002450041.1) or (STAHO0001_RS10830 or WP_002450041.1).
- (S)-2-[5-Amino-1-(5-phospho-D-ribosyl)imidazole-4-carboxamido]succinate <=> 5-Amino-1-(5-Phospho-D-ribosyl)imidazole-4-carboxamide + Fumarate in the cytosol. adenylosuccinate lyase (EC 4.3.2.2), encoded by (WP_002450041.1 or STAHO0001_RS10830) or (WP_002450041.1 or STAHO0001_RS10830).
- 10-Formyltetrahydrofolate + 5-Amino-1-(5-Phospho-D-ribosyl)imidazole-4-carboxamide <=> 5-Formamido-1-(5-phospho-D-ribosyl)imidazole-4-carboxamide + 5,6,7,8-Tetrahydrofolate in the cytosol. Phosphoribosylaminoimidazolecarboxamide Formyltransferase (EC 2.1.2.3), encoded by 629742.3.285_12.peg.
- H2O + IMP <=> 5-Formamido-1-(5-phospho-D-ribosyl)imidazole-4-carboxamide in the cytosol. IMP Cyclohydrolase (EC 2.1.2.3, 3.5.4.10), encoded by 629742.3.285_12.peg.
- L-glutamine + H2O + 5-Phospho-alpha-D-ribose 1-diphosphate => L-glutamate + Diphosphate + 5-Phospho-beta-D-ribosylamine in the cytosol. Glutamine Phosphoribosyldiphosphate Amidotransferase (EC 2.4.2.14), encoded by 629742.3.282.peg.
- ATP + Glycine + 5-Phospho-beta-D-ribosylamine => ADP + N1-(5-Phospho-D-ribosyl)glycinamide + H+ + phosphate in the cytosol. phosphoribosylglycinamide synthetase (EC 6.3.4.13), encoded by 629742.3.286.peg.
- 10-Formyltetrahydrofolate + N1-(5-Phospho-D-ribosyl)glycinamide => N2-Formyl-N1-(5-phospho-D-ribosyl)glycinamide + H+ + 5,6,7,8-Tetrahydrofolate in the cytosol. phosphoribosylglycinamide formyltransferase, irreversible (EC 2.1.2.2), encoded by 629742.3.284_3.peg.
- ATP + N2-Formyl-N1-(5-phospho-D-ribosyl)glycinamide + L-glutamine + H2O => ADP + 2-(Formamido)-N1-(5-phospho-D-ribosyl)acetamidine + L-glutamate + H+ + phosphate in the cytosol. Phosphoribosylformylglycinamidine Synthase (EC 6.3.5.3), encoded by 629742.3.279_7.peg or 629742.3.280_6.peg or 629742.3.281_5.peg.
- ATP + 2-(Formamido)-N1-(5-phospho-D-ribosyl)acetamidine => ADP + 5-amino-1-(5-phospho-D-ribosyl)imidazole + 2 H+ + phosphate in the cytosol. phosphoribosylaminoimidazole synthase (EC 6.3.3.1), encoded by 629742.3.283_8.peg.
- 5-amino-1-(5-phospho-D-ribosyl)imidazole + ATP + Bicarbonate => 5-amino-1-(5-phospho-D-ribosyl)imidazole-4-carboxylate + ADP + H+ + phosphate in the cytosol. Phosphoribosylaminoimidazole carboxylase (EC 4.1.1.21), encoded by 629742.3.276_22.peg or 629742.3.277_9.peg.
- 5-amino-1-(5-phospho-D-ribosyl)imidazole-4-carboxylate + L-aspartate + ATP => (S)-2-[5-Amino-1-(5-phospho-D-ribosyl)imidazole-4-carboxamido]succinate + ADP + H+ + phosphate in the cytosol. phosphoribosylaminoimidazolesuccinocarboxamide synthase (EC 6.3.2.6), encoded by 629742.3.278_10.peg.

Genes: STAHO0001_RS10830, WP_002450041.1, 629742.3.285_12.peg, 629742.3.276_22.peg, 629742.3.277_9.peg, 629742.3.284_3.peg, 629742.3.282.peg, 629742.3.286.peg, 629742.3.283_8.peg, 629742.3.278_10.peg, 629742.3.279_7.peg, 629742.3.280_6.peg, 629742.3.281_5.peg